Organism: Alloprevotella tannerae ATCC 51259
Category: Metabolite Pathway / Metabolic
Propagated by homology from SMP0000813

Description
In the ornithine biosynthesis pathway of E. coli, L-glutamate is acetylated to N-acetylglutamate by the enzyme N-acetylglutamate synthase, encoded by the argA gene. The acetyl donor for this reaction is acetyl-CoA. N-acetylglutamic acid is then phosphorylated via an ATP driven acetylglutamate kinase which yields a N-acetyl-L-glutamyl 5-phosphate. The product undergoes a NADPH dependent reduction resulting in N-acetyl-L-glutamate 5-semialdehyde which then reacts with L-glutamic acid through a acetylornithine aminotransferase / N-succinyldiaminopimelate aminotransferase to produce a N-acetylornithine. Deacetylated through an acetylornithine deacetylase, N-acetylornithine finally yields an ornithine. Ornithine interacts with hydrogen ion through an ornithine decarboxylase resulting in a carbon dioxide release and a putrescine. Putrescine can be metabolized by reaction with either l-glutamic acid or oxoglutaric acid. If putrescine reacts with L-glutamic acid, it reacts through an ATP mediated gamma-glutamylputrescine producing a hydrogen ion, ADP, phosphate and gamma-glutamyl-L-putrescine. This compound is reduced by interacting with oxygen, water and a gamma-glutamylputrescine oxidoreductase resulting in ammonium, hydrogen peroxide and 4-gamma-glutamylamino butanal. The previous product is then dehydrogenated through a NADP mediated reaction lead by gamma-glutamyl-gamma-aminobutaryaldehyde dehydrogenase resulting in hydrogen ion, NADPH and 4-glutamylamino butanoate. In turn, the latter compound reacts with water through a gamma-glutamyl-gamma-aminobutyrate hydrolase resulting in L-glutamic acid and Gamma aminobutyric acid. On the other hand, if putrescine reacts with oxoglutaric acid through a putrescine aminotransferase, it results in L-glutamic acid, and a 4-aminobutyraldehyde. 4-aminobutyraldehyde reacts with water through a NAD dependent gamma aminobutyraldehyde dehydrogenase resulting in hydrogen ion, NADH and gamma-aminobutyric acid. Gamma Aaminobutyric acid reacts with oxoglutaric acid through 4-aminobutyrate aminotransferase resulting in L-glutamic acid and succinic acid semialdehyde. Succinic acid semialdehyde in turn can react with with either NADP or NAD to result in the production of succinic acid through succinate-semialdehyde dehydrogenase or aldehyde dehydrogenase-like protein yneI respectively. Succinic acid can then be integrated in the TCA cycle.

Pathway: Ornithine Metabolism (SMP0385152)